# De Novo Triacylglycerol Biosynthesis TG(22:2(13Z,16Z)/22:5(7Z,10Z,13Z,16Z,19Z)/18:4(6Z,9Z,12Z,15Z)) (SMP0025205, PW026080)

Organism: Homo sapiens
Category: Metabolite Pathway / Metabolic

## Summary
A triglyceride (TG, triacylglycerol, TAG, or triacylglyceride) is an ester derived from glycerol and three fatty acids. Triglycerides are the main constituents of body fat in humans and other animals, as well as vegetable fat. They are also present in the blood to enable the bidirectional transference of adipose fat and blood glucose from the liver, and are a major component of human skin oils. (Wikipedia) De novo biosynthesis of triglycerides is also known as the phosphatidic acid pathway, and it is mainly associated with the liver and adipose tissue. All membrane-localized enzymes are coloured dark green in the image. First, dihydroxyacetone phosphate (or glycerone phosphate) from glycolysis is used by the cytosolic enzyme glycerol-3-phosphate dehydrogenase [NAD(+)] to synthesize sn-glycerol 3-phosphate. Second, the mitochondrial outer membrane enzyme glycerol-3-phosphate acyltransferase esterifies an acyl-group to the sn-1 position of sn-glycerol 3-phosphate to form 1-acyl-sn-glycerol 3-phosphate (lysophosphatidic acid or LPA). The next three steps are localized to the endoplasmic reticulum membrane. The enzyme 1-acyl-sn-glycerol-3-phosphate acyltransferase converts LPA into phosphatidic acid (1,2-diacyl-sn-glycerol 3-phosphate) by esterifying an acyl-group to the sn-2 position of the glycerol backbone. Next, magnesium-dependent phosphatidate phosphatase catalyzes the conversion of phosphatidic acid into diacylglycerol. Last, the enzyme diacylglycerol O-acyltransferase synthesizes triacylglycerol from diacylglycerol and a fatty acyl-CoA.

## Reactions and transport
1. NADH + Dihydroxyacetone phosphate + Hydrogen Ion => NAD + Glycerol 3-phosphate; enzyme: Glycerol-3-phosphate dehydrogenase [NAD(+)], cytoplasmic (GPD1)
2. Docosadienoyl-CoA + Glycerol 3-phosphate => Coenzyme A + LPA(22:2(13Z,16Z)/0:0); enzyme: Glycerol-3-phosphate acyltransferase 1, mitochondrial (GPAM)
3. Clupanodonoyl-CoA + LPA(22:2(13Z,16Z)/0:0) => Coenzyme A + PA(22:2(13Z,16Z)/22:5(7Z,10Z,13Z,16Z,19Z)); enzyme: 1-acyl-sn-glycerol-3-phosphate acyltransferase alpha (AGPAT1)
4. Water + PA(22:2(13Z,16Z)/22:5(7Z,10Z,13Z,16Z,19Z)) => DG(22:2(13Z,16Z)/22:5(7Z,10Z,13Z,16Z,19Z)/0:0) + Phosphate; enzyme: Phosphatidate phosphatase LPIN1 (LPIN1)
5. DG(22:2(13Z,16Z)/22:5(7Z,10Z,13Z,16Z,19Z)/0:0) + Stearidonoyl-CoA => Coenzyme A + TG(22:2(13Z,16Z)/22:5(7Z,10Z,13Z,16Z,19Z)/18:4(6Z,9Z,12Z,15Z)); enzyme: Diacylglycerol O-acyltransferase 1 (DGAT1)

## Linked pathways
Glycolysis via Dihydroxyacetone phosphate

## Proteins
Glycerol-3-phosphate acyltransferase 1, mitochondrial (GPAM, Q9HCL2); Glycerol-3-phosphate dehydrogenase [NAD(+)], cytoplasmic (GPD1, P21695); 1-acyl-sn-glycerol-3-phosphate acyltransferase alpha (AGPAT1, Q99943); Diacylglycerol O-acyltransferase 1 (DGAT1, O75907); Phosphatidate phosphatase LPIN1 (LPIN1, Q14693)

## Metabolites
Clupanodonoyl-CoA; Coenzyme A; DG(22:2(13Z,16Z)/22:5(7Z,10Z,13Z,16Z,19Z)/0:0); Dihydroxyacetone phosphate; Docosadienoyl-CoA; Glycerol 3-phosphate; Hydrogen Ion; LPA(22:2(13Z,16Z)/0:0); NAD; NADH; PA(22:2(13Z,16Z)/22:5(7Z,10Z,13Z,16Z,19Z)); Phosphate; Stearidonoyl-CoA; TG(22:2(13Z,16Z)/22:5(7Z,10Z,13Z,16Z,19Z)/18:4(6Z,9Z,12Z,15Z)); Water

## References
PMID 18238778, PMID 21873652, PMID 16214399, PMID 8944226, PMID 24549054, PMID 7772607, PMID 14702039, PMID 17974005